Metabolic pathways - Psychromonas ingrahamii (part 2 of 8)
KEGG pathway pin01100
Organism: Psychromonas ingrahamii (Prokaryotes > Bacteria > other Gammaproteobacteria > Psychromonas)
Derived from the reference map by orthology, which does not show that the pathway is active here.

## Histidine biosynthesis, PRPP => histidine (module M00026, complete in this genome)
5. N-(5'-Phospho-D-1'-ribulosylformimino)-5-amino-1-(5''-phospho-D-ribosyl)-4-imidazolecarboxamide <=> D-erythro-1-(Imidazol-4-yl)glycerol 3-phosphate. N-(5'-Phospho-D-1'-ribulosylformimino)-5-amino-1-(5''-phospho-D-ribosyl)-4-imidazolecarboxamide + L-Glutamine <=> D-erythro-1-(Imidazol-4-yl)glycerol 3-phosphate + 1-(5'-Phosphoribosyl)-5-amino-4-imidazolecarboxamide + L-Glutamate (R04558, EC 4.3.2.10). Catalysed by imidazole glycerol-phosphate synthase subunit HisF: Ping_1647; imidazole glycerol-phosphate synthase subunit HisH: Ping_1653.
6. D-erythro-1-(Imidazol-4-yl)glycerol 3-phosphate <=> 3-(Imidazol-4-yl)-2-oxopropyl phosphate. D-erythro-1-(Imidazol-4-yl)glycerol 3-phosphate <=> 3-(Imidazol-4-yl)-2-oxopropyl phosphate + H2O (R03457, EC 4.2.1.19). Catalysed by imidazoleglycerol-phosphate dehydratase / histidinol-phosphatase: Ping_1654.
7. 3-(Imidazol-4-yl)-2-oxopropyl phosphate <=> L-Histidinol phosphate. L-Histidinol phosphate + 2-Oxoglutarate <=> 3-(Imidazol-4-yl)-2-oxopropyl phosphate + L-Glutamate (R03243, EC 2.6.1.9). Catalysed by histidinol-phosphate aminotransferase: Ping_1116, Ping_1655.
8. L-Histidinol phosphate <=> L-Histidinol. L-Histidinol phosphate + H2O <=> L-Histidinol + Orthophosphate (R03013, EC 3.1.3.15). Catalysed by imidazoleglycerol-phosphate dehydratase / histidinol-phosphatase: Ping_1654; histidinol-phosphatase: Ping_3161.
9. L-Histidinol <=> L-Histidinal. L-Histidinol + NAD+ <=> L-Histidinal + NADH + H+ (R03012, EC 1.1.1.23). Catalysed by histidinol dehydrogenase: Ping_1656.
10. L-Histidinal <=> L-Histidine. L-Histidinal + H2O + NAD+ <=> L-Histidine + NADH + H+ (R01163, EC 1.1.1.23). Catalysed by histidinol dehydrogenase: Ping_1656.

## KDO2-lipid A biosynthesis, Raetz pathway, LpxL-LpxM type (module M00060, complete in this genome)
1. UDP-N-acetyl-alpha-D-glucosamine <=> UDP-3-O-(3-hydroxytetradecanoyl)-N-acetylglucosamine. (3R)-3-Hydroxytetradecanoyl-[acyl-carrier protein] + UDP-N-acetyl-alpha-D-glucosamine <=> Acyl-carrier protein + UDP-3-O-(3-hydroxytetradecanoyl)-N-acetylglucosamine (R04567, EC 2.3.1.129). Catalysed by UDP-N-acetylglucosamine acyltransferase: Ping_2964.
2. UDP-3-O-(3-hydroxytetradecanoyl)-N-acetylglucosamine <=> UDP-3-O-(3-hydroxytetradecanoyl)-D-glucosamine. UDP-3-O-(3-hydroxytetradecanoyl)-N-acetylglucosamine + H2O <=> UDP-3-O-(3-hydroxytetradecanoyl)-D-glucosamine + Acetate (R04587, EC 3.5.1.108). Catalysed by UDP-3-O-[3-hydroxymyristoyl] N-acetylglucosamine deacetylase: Ping_1153.
3. UDP-3-O-(3-hydroxytetradecanoyl)-D-glucosamine <=> UDP-2,3-bis(3-hydroxytetradecanoyl)glucosamine. UDP-3-O-(3-hydroxytetradecanoyl)-D-glucosamine + (3R)-3-Hydroxytetradecanoyl-[acyl-carrier protein] <=> UDP-2,3-bis(3-hydroxytetradecanoyl)glucosamine + Acyl-carrier protein (R04550, EC 2.3.1.191). Catalysed by UDP-3-O-[3-hydroxymyristoyl] glucosamine N-acyltransferase: Ping_2966.
4. UDP-2,3-bis(3-hydroxytetradecanoyl)glucosamine <=> Lipid X. UDP-2,3-bis(3-hydroxytetradecanoyl)glucosamine + H2O <=> UMP + Lipid X (R04549, EC 3.6.1.54). Catalysed by UDP-2,3-diacylglucosamine hydrolase: Ping_2186.
5. UDP-2,3-bis(3-hydroxytetradecanoyl)glucosamine + Lipid X <=> Lipid A disaccharide. UDP-2,3-bis(3-hydroxytetradecanoyl)glucosamine + Lipid X <=> UDP + Lipid A disaccharide (R04606, EC 2.4.1.182). Catalysed by lipid-A-disaccharide synthase: Ping_2963.
6. Lipid A disaccharide <=> 2,3,2'3'-Tetrakis(3-hydroxytetradecanoyl)-D-glucosaminyl-1,6-beta-D-glucosamine 1,4'-bisphosphate. ATP + Lipid A disaccharide <=> ADP + 2,3,2'3'-Tetrakis(3-hydroxytetradecanoyl)-D-glucosaminyl-1,6-beta-D-glucosamine 1,4'-bisphosphate (R04657, EC 2.7.1.130). Catalysed by tetraacyldisaccharide 4'-kinase: Ping_0901.
7. 2,3,2'3'-Tetrakis(3-hydroxytetradecanoyl)-D-glucosaminyl-1,6-beta-D-glucosamine 1,4'-bisphosphate <=> 3-Deoxy-D-manno-octulosonyl-lipid IV(A). 2,3,2'3'-Tetrakis(3-hydroxytetradecanoyl)-D-glucosaminyl-1,6-beta-D-glucosamine 1,4'-bisphosphate + CMP-3-deoxy-D-manno-octulosonate <=> 3-Deoxy-D-manno-octulosonyl-lipid IV(A) + CMP (R04658, EC 2.4.99.12). Catalysed by 3-deoxy-D-manno-octulosonic-acid transferase: Ping_0332.
8. 3-Deoxy-D-manno-octulosonyl-lipid IV(A) <=> KDO2-lipid IVA. 3-Deoxy-D-manno-octulosonyl-lipid IV(A) + CMP-3-deoxy-D-manno-octulosonate <=> KDO2-lipid IVA + CMP (R05074, EC 2.4.99.13). Catalysed by 3-deoxy-D-manno-octulosonic-acid transferase: Ping_0332.
9. KDO2-lipid IVA <=> Lauroyl-KDO2-lipid IV(A). Dodecanoyl-[acyl-carrier protein] + KDO2-lipid IVA <=> Lauroyl-KDO2-lipid IV(A) + Acyl-carrier protein (R05146, EC 2.3.1.241). Catalysed by Kdo2-lipid IVA lauroyltransferase/acyltransferase: Ping_0188.
10. Lauroyl-KDO2-lipid IV(A) <=> KDO2-lipid A. Tetradecanoyl-[acp] + Lauroyl-KDO2-lipid IV(A) <=> KDO2-lipid A + Acyl-carrier protein (R05075, EC 2.3.1.243). Catalysed by lauroyl-Kdo2-lipid IVA myristoyltransferase: Ping_1974.

## Glycolysis (Embden-Meyerhof pathway), glucose => pyruvate (module M00001, complete in this genome)
1. alpha-D-Glucose <=> alpha-D-Glucose 6-phosphate. ATP + alpha-D-Glucose <=> ADP + alpha-D-Glucose 6-phosphate (R01786, EC 2.7.1.2). Catalysed by glucokinase: Ping_2359, Ping_2382.
2. alpha-D-Glucose 6-phosphate <=> D-Fructose 6-phosphate. Reaction R13199 (Ping_0324), as in step 9 of module M00004.
3. D-Fructose 6-phosphate <=> D-Fructose 1,6-bisphosphate. ATP + D-Fructose 6-phosphate <=> ADP + D-Fructose 1,6-bisphosphate (R00756, EC 2.7.1.11). Catalysed by 6-phosphofructokinase 1: Ping_0591, Ping_1316.
4. D-Fructose 1,6-bisphosphate <=> Glycerone phosphate + D-Glyceraldehyde 3-phosphate (R01068, EC 4.1.2.13). Catalysed by fructose-bisphosphate aldolase, class I: Ping_2682; fructose-bisphosphate aldolase, class II: Ping_0372.
5. Glycerone phosphate <=> D-Glyceraldehyde 3-phosphate. D-Glyceraldehyde 3-phosphate <=> Glycerone phosphate (R01015, EC 5.3.1.1). Catalysed by triosephosphate isomerase (TIM): Ping_2199.
6. D-Glyceraldehyde 3-phosphate <=> 3-Phospho-D-glyceroyl phosphate. D-Glyceraldehyde 3-phosphate + Orthophosphate + NAD+ <=> 3-Phospho-D-glyceroyl phosphate + NADH + H+ (R01061, EC 1.2.1.12). Catalysed by glyceraldehyde 3-phosphate dehydrogenase (phosphorylating): Ping_2004, Ping_2367.
7. 3-Phospho-D-glyceroyl phosphate <=> 3-Phospho-D-glycerate. ATP + 3-Phospho-D-glycerate <=> ADP + 3-Phospho-D-glyceroyl phosphate (R01512, EC 2.7.2.3). Catalysed by phosphoglycerate kinase: Ping_0371.
8. 3-Phospho-D-glycerate <=> 2-Phospho-D-glycerate. 2-Phospho-D-glycerate <=> 3-Phospho-D-glycerate (R01518, EC 5.4.2.11, 5.4.2.12). Catalysed by 2,3-bisphosphoglycerate-dependent phosphoglycerate mutase: Ping_2320; 2,3-bisphosphoglycerate-independent phosphoglycerate mutase: Ping_3211.
9. 2-Phospho-D-glycerate <=> Phosphoenolpyruvate. 2-Phospho-D-glycerate <=> Phosphoenolpyruvate + H2O (R00658, EC 4.2.1.11). Catalysed by enolase 1/2/3: Ping_0669.
10. Phosphoenolpyruvate <=> Pyruvate. ATP + Pyruvate <=> ADP + Phosphoenolpyruvate (R00200, EC 2.7.1.40). Catalysed by pyruvate kinase: Ping_2361, Ping_2879.

## Lysine biosynthesis, succinyl-DAP pathway, aspartate => lysine (module M00016, complete in this genome)
1. L-Aspartate <=> 4-Phospho-L-aspartate. ATP + L-Aspartate <=> ADP + 4-Phospho-L-aspartate (R00480, EC 2.7.2.4). Catalysed by aspartate kinase: Ping_3379; bifunctional aspartokinase / homoserine dehydrogenase 1: Ping_1275.
2. 4-Phospho-L-aspartate <=> L-Aspartate 4-semialdehyde. L-Aspartate 4-semialdehyde + Orthophosphate + NADP+ <=> 4-Phospho-L-aspartate + NADPH + H+ (R02291, EC 1.2.1.11). Catalysed by aspartate-semialdehyde dehydrogenase: Ping_1993, Ping_3206.
3. L-Aspartate 4-semialdehyde <=> (2S,4S)-4-Hydroxy-2,3,4,5-tetrahydrodipicolinate. L-Aspartate 4-semialdehyde + Pyruvate <=> (2S,4S)-4-Hydroxy-2,3,4,5-tetrahydrodipicolinate + H2O (R10147, EC 4.3.3.7). Catalysed by 4-hydroxy-tetrahydrodipicolinate synthase: Ping_1860.
4. (2S,4S)-4-Hydroxy-2,3,4,5-tetrahydrodipicolinate <=> 2,3,4,5-Tetrahydrodipicolinate. 2,3,4,5-Tetrahydrodipicolinate + NAD+ + H2O <=> (2S,4S)-4-Hydroxy-2,3,4,5-tetrahydrodipicolinate + NADH + H+ (R04198, EC 1.17.1.8). Catalysed by 4-hydroxy-tetrahydrodipicolinate reductase: Ping_3648. Alternatively: 2,3,4,5-Tetrahydrodipicolinate + NADP+ + H2O <=> (2S,4S)-4-Hydroxy-2,3,4,5-tetrahydrodipicolinate + NADPH + H+ (R04199, EC 1.17.1.8). Catalysed by 4-hydroxy-tetrahydrodipicolinate reductase: Ping_3648.
5. 2,3,4,5-Tetrahydrodipicolinate <=> N-Succinyl-2-L-amino-6-oxoheptanedioate. Succinyl-CoA + 2,3,4,5-Tetrahydrodipicolinate + H2O <=> CoA + N-Succinyl-2-L-amino-6-oxoheptanedioate (R04365, EC 2.3.1.117). Catalysed by 2,3,4,5-tetrahydropyridine-2,6-dicarboxylate N-succinyltransferase: Ping_1052.
6. N-Succinyl-2-L-amino-6-oxoheptanedioate <=> N-Succinyl-LL-2,6-diaminoheptanedioate. N-Succinyl-LL-2,6-diaminoheptanedioate + 2-Oxoglutarate <=> N-Succinyl-2-L-amino-6-oxoheptanedioate + L-Glutamate (R04475, EC 2.6.1.17). Catalysed by acetylornithine/N-succinyldiaminopimelate aminotransferase: Ping_3616.
7. N-Succinyl-LL-2,6-diaminoheptanedioate <=> LL-2,6-Diaminoheptanedioate. N-Succinyl-LL-2,6-diaminoheptanedioate + H2O <=> Succinate + LL-2,6-Diaminoheptanedioate (R02734, EC 3.5.1.18). Catalysed by succinyl-diaminopimelate desuccinylase: Ping_2443.
8. LL-2,6-Diaminoheptanedioate <=> meso-2,6-Diaminoheptanedioate (R02735, EC 5.1.1.7). Catalysed by diaminopimelate epimerase: Ping_0040, Ping_3334.
9. meso-2,6-Diaminoheptanedioate <=> L-Lysine. meso-2,6-Diaminoheptanedioate <=> L-Lysine + CO2 (R00451, EC 4.1.1.20). Catalysed by diaminopimelate decarboxylase: Ping_0041.

## Riboflavin biosynthesis, plants and bacteria, GTP => riboflavin/FMN/FAD (module M00125, complete in this genome)
1. GTP <=> 2,5-Diamino-6-(5-phospho-D-ribosylamino)pyrimidin-4(3H)-one. GTP + 4 H2O <=> Formate + 2,5-Diamino-6-(5-phospho-D-ribosylamino)pyrimidin-4(3H)-one + 2 Orthophosphate (R00425, EC 3.5.4.25). Catalysed by GTP cyclohydrolase II: Ping_0518; 3,4-dihydroxy 2-butanone 4-phosphate synthase / GTP cyclohydrolase II: Ping_1442.
2. 2,5-Diamino-6-(5-phospho-D-ribosylamino)pyrimidin-4(3H)-one <=> 5-Amino-6-(5'-phosphoribosylamino)uracil. 2,5-Diamino-6-(5-phospho-D-ribosylamino)pyrimidin-4(3H)-one + H2O <=> 5-Amino-6-(5'-phosphoribosylamino)uracil + Ammonia (R03459, EC 3.5.4.26). Catalysed by diaminohydroxyphosphoribosylaminopyrimidine deaminase / 5-amino-6-(5-phosphoribosylamino)uracil reductase: Ping_1440.
3. 5-Amino-6-(5'-phosphoribosylamino)uracil <=> 5-Amino-6-(5'-phospho-D-ribitylamino)uracil. 5-Amino-6-(5'-phospho-D-ribitylamino)uracil + NADP+ <=> 5-Amino-6-(5'-phosphoribosylamino)uracil + NADPH + H+ (R03458, EC 1.1.1.193). Catalysed by diaminohydroxyphosphoribosylaminopyrimidine deaminase / 5-amino-6-(5-phosphoribosylamino)uracil reductase: Ping_1440.
4. 5-Amino-6-(5'-phospho-D-ribitylamino)uracil <=> 5-Amino-6-(1-D-ribitylamino)uracil. 5-Amino-6-(5'-phospho-D-ribitylamino)uracil + H2O <=> 5-Amino-6-(1-D-ribitylamino)uracil + Orthophosphate (R07280, EC 3.1.3.104). Catalysed by FMN hydrolase / 5-amino-6-(5-phospho-D-ribitylamino)uracil phosphatase: Ping_0009.
5. New starting compound: D-Ribulose 5-phosphate <=> L-3,4-Dihydroxybutan-2-one 4-phosphate. D-Ribulose 5-phosphate <=> L-3,4-Dihydroxybutan-2-one 4-phosphate + Formate (R07281, EC 4.1.99.12). Catalysed by 3,4-dihydroxy 2-butanone 4-phosphate synthase / GTP cyclohydrolase II: Ping_1442.
6. 5-Amino-6-(1-D-ribitylamino)uracil + L-3,4-Dihydroxybutan-2-one 4-phosphate <=> 6,7-Dimethyl-8-(D-ribityl)lumazine. 5-Amino-6-(1-D-ribitylamino)uracil + L-3,4-Dihydroxybutan-2-one 4-phosphate <=> 6,7-Dimethyl-8-(D-ribityl)lumazine + 2 H2O + Orthophosphate (R04457, EC 2.5.1.78). Catalysed by 6,7-dimethyl-8-ribityllumazine synthase: Ping_1443.
7. 6,7-Dimethyl-8-(D-ribityl)lumazine <=> Riboflavin. 2 6,7-Dimethyl-8-(D-ribityl)lumazine <=> Riboflavin + 5-Amino-6-(1-D-ribitylamino)uracil (R00066, EC 2.5.1.9). Catalysed by riboflavin synthase: Ping_1441, Ping_3144.
8. Riboflavin <=> FMN. ATP + Riboflavin <=> ADP + FMN (R00549, EC 2.7.1.26). Catalysed by riboflavin kinase / FMN adenylyltransferase: Ping_3272.
9. FMN <=> FAD. ATP + FMN <=> Diphosphate + FAD (R00161, EC 2.7.7.2). Catalysed by riboflavin kinase / FMN adenylyltransferase: Ping_3272.

## Menaquinone biosynthesis, chorismate (+ polyprenyl-PP) => menaquinol (module M00116, complete in this genome)
1. Chorismate <=> Isochorismate (R01717, EC 5.4.4.2). Catalysed by menaquinone-specific isochorismate synthase: Ping_0355.
2. Isochorismate <=> 2-Succinyl-5-enolpyruvyl-6-hydroxy-3-cyclohexene-1-carboxylate. Isochorismate + 2-Oxoglutarate <=> 2-Succinyl-5-enolpyruvyl-6-hydroxy-3-cyclohexene-1-carboxylate + CO2 (R08165, EC 2.2.1.9). Catalysed by 2-succinyl-5-enolpyruvyl-6-hydroxy-3-cyclohexene-1-carboxylate synthase: Ping_0352.
3. 2-Succinyl-5-enolpyruvyl-6-hydroxy-3-cyclohexene-1-carboxylate <=> (1R,6R)-6-Hydroxy-2-succinylcyclohexa-2,4-diene-1-carboxylate. 2-Succinyl-5-enolpyruvyl-6-hydroxy-3-cyclohexene-1-carboxylate <=> (1R,6R)-6-Hydroxy-2-succinylcyclohexa-2,4-diene-1-carboxylate + Pyruvate (R08166, EC 4.2.99.20). Catalysed by 2-succinyl-6-hydroxy-2,4-cyclohexadiene-1-carboxylate synthase: Ping_0351.
4. (1R,6R)-6-Hydroxy-2-succinylcyclohexa-2,4-diene-1-carboxylate <=> 2-Succinylbenzoate. 2-Succinylbenzoate + H2O <=> (1R,6R)-6-Hydroxy-2-succinylcyclohexa-2,4-diene-1-carboxylate (R04031, EC 4.2.1.113). Catalysed by o-succinylbenzoate synthase: Ping_0190.
5. 2-Succinylbenzoate <=> 2-Succinylbenzoyl-CoA. ATP + 2-Succinylbenzoate + CoA <=> AMP + Diphosphate + 2-Succinylbenzoyl-CoA (R04030, EC 6.2.1.26). Catalysed by o-succinylbenzoate---CoA ligase: Ping_0189.
6. 2-Succinylbenzoyl-CoA <=> 1,4-Dihydroxy-2-naphthoyl-CoA. 2-Succinylbenzoyl-CoA <=> 1,4-Dihydroxy-2-naphthoyl-CoA + H2O (R07263, EC 4.1.3.36). Catalysed by naphthoate synthase: Ping_0350.
7. 1,4-Dihydroxy-2-naphthoyl-CoA <=> 1,4-Dihydroxy-2-naphthoate. 1,4-Dihydroxy-2-naphthoyl-CoA + H2O <=> 1,4-Dihydroxy-2-naphthoate + CoA (R07262, EC 3.1.2.28). Catalysed by 1,4-dihydroxy-2-naphthoyl-CoA hydrolase: Ping_1451.
8. 1,4-Dihydroxy-2-naphthoate + all-trans-Polyprenyl diphosphate <=> Demethylmenaquinol. all-trans-Polyprenyl diphosphate + 1,4-Dihydroxy-2-naphthoate <=> Demethylmenaquinol + Diphosphate + CO2 (R10757, EC 2.5.1.74). Catalysed by 1,4-dihydroxy-2-naphthoate polyprenyltransferase: Ping_0356.
9. Demethylmenaquinol <=> Menaquinol. Demethylmenaquinol + S-Adenosyl-L-methionine <=> Menaquinol + S-Adenosyl-L-homocysteine (R09736, EC 2.1.1.163). Catalysed by demethylmenaquinone methyltransferase / 2-methoxy-6-polyprenyl-1,4-benzoquinol methylase: Ping_0323.

## Ubiquinone biosynthesis, prokaryotes, chorismate (+ polyprenyl-PP) => ubiquinol (module M00117, complete in this genome)
1. Chorismate <=> 4-Hydroxybenzoate. 4-Hydroxybenzoate + Pyruvate <=> Chorismate (R01302, EC 4.1.3.40). Catalysed by chorismate lyase: Ping_3468.
2. 4-Hydroxybenzoate + all-trans-Polyprenyl diphosphate <=> 4-Hydroxy-3-polyprenylbenzoate. all-trans-Polyprenyl diphosphate + 4-Hydroxybenzoate <=> 4-Hydroxy-3-polyprenylbenzoate + Diphosphate (R05000, EC 2.5.1.39). Catalysed by 4-hydroxybenzoate polyprenyltransferase: Ping_3469.
3. 4-Hydroxy-3-polyprenylbenzoate <=> 2-Polyprenylphenol. 2-Polyprenylphenol + CO2 <=> 4-Hydroxy-3-polyprenylbenzoate (R04985, EC 4.1.1.98). Catalysed by 4-hydroxy-3-polyprenylbenzoate decarboxylase: Ping_3188; flavin prenyltransferase: Ping_0827.
4. 2-Polyprenylphenol <=> 2-Polyprenyl-6-hydroxyphenol. 2-Polyprenylphenol + NADPH + H+ + Oxygen <=> 2-Polyprenyl-6-hydroxyphenol + NADP+ + H2O (R08768, EC 1.14.13.240). Catalysed by 2-polyprenylphenol 6-hydroxylase: Ping_0609.
5. 2-Polyprenyl-6-hydroxyphenol <=> 2-Polyprenyl-6-methoxyphenol. 2-Polyprenyl-6-hydroxyphenol + S-Adenosyl-L-methionine <=> 2-Polyprenyl-6-methoxyphenol + S-Adenosyl-L-homocysteine (R08769, EC 2.1.1.222). Catalysed by 2-polyprenyl-6-hydroxyphenyl methylase / 3-demethylubiquinone-9 3-methyltransferase: Ping_1113, Ping_2534.
6. 2-Polyprenyl-6-methoxyphenol <=> 2-Methoxy-6-all-trans-polyprenyl-1,4-benzoquinol. 2-Polyprenyl-6-methoxyphenol + Oxygen <=> 2-Methoxy-6-all-trans-polyprenyl-1,4-benzoquinol + H2O (R12658, EC 1.14.13.-). Catalysed by 2-octaprenyl-6-methoxyphenol hydroxylase: ubiH (Ping_0607).
7. 2-Methoxy-6-all-trans-polyprenyl-1,4-benzoquinol <=> 5-Methoxy-2-methyl-3-(all-trans-polyprenyl)benzene-1,4-diol. S-Adenosyl-L-methionine + 2-Methoxy-6-all-trans-polyprenyl-1,4-benzoquinol <=> S-Adenosyl-L-homocysteine + 5-Methoxy-2-methyl-3-(all-trans-polyprenyl)benzene-1,4-diol (R09737, EC 2.1.1.201). Catalysed by demethylmenaquinone methyltransferase / 2-methoxy-6-polyprenyl-1,4-benzoquinol methylase: Ping_0323.
8. 5-Methoxy-2-methyl-3-(all-trans-polyprenyl)benzene-1,4-diol <=> 3-Demethylubiquinol. 5-Methoxy-2-methyl-3-(all-trans-polyprenyl)benzene-1,4-diol + Reduced acceptor + Oxygen <=> 3-Demethylubiquinol + Acceptor + H2O (R12067, EC 1.14.99.60). Catalysed by 3-demethoxyubiquinol 3-hydroxylase: ubiF (Ping_0536).
9. 3-Demethylubiquinol <=> Ubiquinol. S-Adenosyl-L-methionine + 3-Demethylubiquinol <=> S-Adenosyl-L-homocysteine + Ubiquinol (R12657, EC 2.1.1.64). Catalysed by 2-polyprenyl-6-hydroxyphenyl methylase / 3-demethylubiquinone-9 3-methyltransferase: Ping_1113, Ping_2534.

## Methylcitrate cycle (module M00982, complete in this genome)
1. Oxaloacetate + Propanoyl-CoA <=> 2-Methylcitrate. 2-Methylcitrate + CoA <=> Propanoyl-CoA + Oxaloacetate + H2O (R00931, EC 2.3.3.5). Catalysed by 2-methylcitrate synthase: Ping_1868.
2. 2-Methylcitrate <=> 2-Methyl-trans-aconitate. 2-Methylcitrate <=> 2-Methyl-trans-aconitate + H2O (R11263, EC 4.2.1.117). Catalysed by 2-methylcitrate dehydratase (2-methyl-trans-aconitate forming): Ping_1867.
3. 2-Methyl-trans-aconitate <=> (Z)-But-2-ene-1,2,3-tricarboxylate (R11264, EC 5.3.3.-). Catalysed by 2-methylaconitate isomerase: Ping_1866.
  Alternative to steps 2-3: 2-Methylcitrate <=> (Z)-But-2-ene-1,2,3-tricarboxylate. 2-Methylcitrate <=> (Z)-But-2-ene-1,2,3-tricarboxylate + H2O (R04424, EC 4.2.1.79). Catalysed by 2-methylcitrate dehydratase: Ping_1572.
4. (Z)-But-2-ene-1,2,3-tricarboxylate <=> (2S,3R)-3-Hydroxybutane-1,2,3-tricarboxylate. (2S,3R)-3-Hydroxybutane-1,2,3-tricarboxylate <=> (Z)-But-2-ene-1,2,3-tricarboxylate + H2O (R04425, EC 4.2.1.99). Catalysed by aconitate hydratase 2 / 2-methylisocitrate dehydratase: Ping_2899; aconitate hydratase A / 2-methylisocitrate dehydratase: Ping_2120.
5. (2S,3R)-3-Hydroxybutane-1,2,3-tricarboxylate <=> Succinate. (2S,3R)-3-Hydroxybutane-1,2,3-tricarboxylate <=> Pyruvate + Succinate (R00409, EC 4.1.3.30). Catalysed by isocitrate/methylisocitrate lyase: Ping_0304; methylisocitrate lyase: Ping_1869.
6. Succinate <=> Fumarate. Reaction R02164 (Ping_2254, sucA, Ping_2256, Ping_2255, Ping_3278, Ping_3279, Ping_3280, Ping_3281), as in step 8 of module M00009.
7. Fumarate <=> (S)-Malate. Reaction R01082 (Ping_1977, Ping_1738), as in step 9 of module M00009.
8. (S)-Malate <=> Oxaloacetate. Reaction R00342 (Ping_0297), as in step 10 of module M00009.

## Thiamine biosynthesis, prokaryotes, AIR (+ DXP/tyrosine) => TMP/TPP (module M00127, complete in this genome)
1. Sulfur-carrier protein <=> Adenylyl-[sulfur-carrier protein]. Sulfur-carrier protein + ATP <=> Adenylyl-[sulfur-carrier protein] + Diphosphate (R07459, EC 2.7.7.73). Catalysed by sulfur carrier protein ThiS adenylyltransferase: Ping_0362.
2. Adenylyl-[sulfur-carrier protein] <=> Thiocarboxy-[sulfur-carrier protein]. [Enzyme]-S-sulfanylcysteine + Adenylyl-[sulfur-carrier protein] + Reduced acceptor <=> AMP + Thiocarboxy-[sulfur-carrier protein] + [Enzyme]-cysteine + Acceptor (R07461, EC 2.8.1.4). Catalysed by tRNA uracil 4-sulfurtransferase: thiI (Ping_2227).
3. New starting compound: L-Tyrosine <=> Iminoglycine. L-Tyrosine + S-Adenosyl-L-methionine + Reduced acceptor <=> Iminoglycine + 4-Cresol + 5'-Deoxyadenosine + L-Methionine + Acceptor (R10246, EC 4.1.99.19). Catalysed by 2-iminoacetate synthase: Ping_0365.
4. 1-Deoxy-D-xylulose 5-phosphate + Iminoglycine + Thiocarboxy-[sulfur-carrier protein] <=> 2-[(2R,5Z)-2-Carboxy-4-methylthiazol-5(2H)-ylidene]ethyl phosphate. 1-Deoxy-D-xylulose 5-phosphate + Iminoglycine + Thiocarboxy-[sulfur-carrier protein] <=> 2-[(2R,5Z)-2-Carboxy-4-methylthiazol-5(2H)-ylidene]ethyl phosphate + Sulfur-carrier protein + 2 H2O (R10247, EC 2.8.1.10). Catalysed by thiazole synthase: Ping_0364.
5. 2-[(2R,5Z)-2-Carboxy-4-methylthiazol-5(2H)-ylidene]ethyl phosphate <=> 2-(2-Carboxy-4-methylthiazol-5-yl)ethyl phosphate. Reaction R09977. No gene is listed for this step.
6. New starting compound: Aminoimidazole ribotide <=> 4-Amino-2-methyl-5-(phosphooxymethyl)pyrimidine. Aminoimidazole ribotide + S-Adenosyl-L-methionine <=> 4-Amino-2-methyl-5-(phosphooxymethyl)pyrimidine + 5'-Deoxyadenosine + L-Methionine + Formate + CO (R03472, EC 4.1.99.17). Catalysed by phosphomethylpyrimidine synthase: Ping_0360.
7. 4-Amino-2-methyl-5-(phosphooxymethyl)pyrimidine <=> 4-Amino-5-hydroxymethyl-2-methylpyrimidine diphosphate. ATP + 4-Amino-2-methyl-5-(phosphooxymethyl)pyrimidine <=> ADP + 4-Amino-5-hydroxymethyl-2-methylpyrimidine diphosphate (R04509, EC 2.7.4.7). Catalysed by hydroxymethylpyrimidine/phosphomethylpyrimidine kinase: Ping_2378; hydroxymethylpyrimidine kinase / phosphomethylpyrimidine kinase / thiamine-phosphate diphosphorylase: Ping_0361.
8. 4-Amino-5-hydroxymethyl-2-methylpyrimidine diphosphate + 2-(2-Carboxy-4-methylthiazol-5-yl)ethyl phosphate <=> Thiamin monophosphate. 4-Amino-5-hydroxymethyl-2-methylpyrimidine diphosphate + 2-(2-Carboxy-4-methylthiazol-5-yl)ethyl phosphate <=> Thiamin monophosphate + Diphosphate + CO2 (R10712, EC 2.5.1.3). Catalysed by thiamine-phosphate pyrophosphorylase: Ping_2372; hydroxymethylpyrimidine kinase / phosphomethylpyrimidine kinase / thiamine-phosphate diphosphorylase: Ping_0361.
9. Thiamin monophosphate <=> Thiamin diphosphate. ATP + Thiamin monophosphate <=> ADP + Thiamin diphosphate (R00617, EC 2.7.4.16). Catalysed by thiamine-monophosphate kinase: Ping_2241.

## Deoxyribonucleotide biosynthesis, ADP/GDP/CDP/UDP => dATP/dGTP/dCTP/dUTP (module M00053, complete in this genome)
1. ADP <=> dADP. dADP + Thioredoxin disulfide + H2O <=> Thioredoxin + ADP (R02017, EC 1.17.4.1). Catalysed by ribonucleoside-diphosphate reductase alpha chain: Ping_1112; ribonucleoside-diphosphate reductase beta chain: Ping_1109.
2. dADP <=> dATP. ATP + dADP <=> ADP + dATP (R01137, EC 2.7.4.6). Catalysed by nucleoside-diphosphate kinase: Ping_3326.
3. New starting compound: GDP <=> dGDP. dGDP + Thioredoxin disulfide + H2O <=> GDP + Thioredoxin (R02019, EC 1.17.4.1). Catalysed by ribonucleoside-diphosphate reductase alpha chain: Ping_1112; ribonucleoside-diphosphate reductase beta chain: Ping_1109.
4. dGDP <=> dGTP. ATP + dGDP <=> ADP + dGTP (R01857, EC 2.7.4.6). Catalysed by nucleoside-diphosphate kinase: Ping_3326.
5. New starting compound: CDP <=> dCDP. dCDP + Thioredoxin disulfide + H2O <=> Thioredoxin + CDP (R02024, EC 1.17.4.1). Catalysed by ribonucleoside-diphosphate reductase alpha chain: Ping_1112; ribonucleoside-diphosphate reductase beta chain: Ping_1109.
6. dCDP <=> dCTP. ATP + dCDP <=> ADP + dCTP (R02326, EC 2.7.4.6). Catalysed by nucleoside-diphosphate kinase: Ping_3326.
7. New starting compound: UDP <=> dUDP. dUDP + Thioredoxin disulfide + H2O <=> Thioredoxin + UDP (R02018, EC 1.17.4.1). Catalysed by ribonucleoside-diphosphate reductase alpha chain: Ping_1112; ribonucleoside-diphosphate reductase beta chain: Ping_1109.
8. dUDP <=> dUTP. ATP + dUDP <=> ADP + dUTP (R02331, EC 2.7.4.6). Catalysed by nucleoside-diphosphate kinase: Ping_3326.

## Gluconeogenesis, oxaloacetate => fructose-6P (module M00003, complete in this genome)
1. Oxaloacetate <=> Phosphoenolpyruvate. ATP + Oxaloacetate <=> ADP + Phosphoenolpyruvate + CO2 (R00341, EC 4.1.1.49). Catalysed by phosphoenolpyruvate carboxykinase (ATP): Ping_0093.
2. Phosphoenolpyruvate <=> 2-Phospho-D-glycerate. Reaction R00658 (Ping_0669), as in step 9 of module M00001.
3. 2-Phospho-D-glycerate <=> 3-Phospho-D-glycerate. Reaction R01518 (Ping_2320, Ping_3211), as in step 8 of module M00001.
4. 3-Phospho-D-glycerate <=> 3-Phospho-D-glyceroyl phosphate. Reaction R01512 (Ping_0371), as in step 7 of module M00001.
5. 3-Phospho-D-glyceroyl phosphate <=> D-Glyceraldehyde 3-phosphate. Reaction R01061 (Ping_2004, Ping_2367), as in step 6 of module M00001.
6. D-Glyceraldehyde 3-phosphate <=> Glycerone phosphate. Reaction R01015 (Ping_2199), as in step 5 of module M00001.
7. Glycerone phosphate + D-Glyceraldehyde 3-phosphate <=> D-Fructose 1,6-bisphosphate. Reaction R01068 (Ping_2682, Ping_0372), as in step 4 of module M00001.
8. D-Fructose 1,6-bisphosphate <=> D-Fructose 6-phosphate. D-Fructose 1,6-bisphosphate + H2O <=> D-Fructose 6-phosphate + Orthophosphate (R00762, EC 3.1.3.11). Catalysed by fructose-1,6-bisphosphatase II: Ping_3617; fructose-1,6-bisphosphatase I: Ping_3555.

## Siroheme biosynthesis, glutamyl-tRNA => siroheme (module M00846, complete in this genome)
1. L-Glutamyl-tRNA(Glu) <=> (S)-4-Amino-5-oxopentanoate. Reaction R04109 (Ping_1606), as in step 2 of module M00121.
2. (S)-4-Amino-5-oxopentanoate <=> 5-Aminolevulinate. Reaction R02272 (Ping_0865), as in step 3 of module M00121.
3. 5-Aminolevulinate <=> Porphobilinogen. Reaction R00036 (Ping_0316), as in step 4 of module M00121.
4. Porphobilinogen <=> Hydroxymethylbilane. Reaction R00084 (Ping_3642), as in step 5 of module M00121.
5. Hydroxymethylbilane <=> Uroporphyrinogen III. Reaction R03165 (Ping_3641), as in step 6 of module M00121.
6. Uroporphyrinogen III <=> Precorrin 2. 2 S-Adenosyl-L-methionine + Uroporphyrinogen III <=> 2 S-Adenosyl-L-homocysteine + Precorrin 2 (R03194, EC 2.1.1.107). Catalysed by uroporphyrin-III C-methyltransferase / precorrin-2 dehydrogenase / sirohydrochlorin ferrochelatase: Ping_0298, Ping_2755; uroporphyrin-III C-methyltransferase: Ping_1025; uroporphyrin-III C-methyltransferase: hemX (Ping_3640).
7. Precorrin 2 <=> Sirohydrochlorin. Precorrin 2 + NAD+ <=> Sirohydrochlorin + NADH + H+ (R03947, EC 1.3.1.76). Catalysed by uroporphyrin-III C-methyltransferase / precorrin-2 dehydrogenase / sirohydrochlorin ferrochelatase: Ping_0298, Ping_2755.
8. Sirohydrochlorin <=> Siroheme. Siroheme + 2 H+ <=> Fe2+ + Sirohydrochlorin (R02864, EC 4.99.1.4). Catalysed by uroporphyrin-III C-methyltransferase / precorrin-2 dehydrogenase / sirohydrochlorin ferrochelatase: Ping_0298, Ping_2755.

## Shikimate pathway, phosphoenolpyruvate + erythrose-4P => chorismate (module M00022, complete in this genome)
1. Phosphoenolpyruvate + D-Erythrose 4-phosphate <=> 2-Dehydro-3-deoxy-D-arabino-heptonate 7-phosphate. Phosphoenolpyruvate + D-Erythrose 4-phosphate + H2O <=> 2-Dehydro-3-deoxy-D-arabino-heptonate 7-phosphate + Orthophosphate (R01826, EC 2.5.1.54). Catalysed by 3-deoxy-7-phosphoheptulonate synthase: Ping_0286, Ping_1478, Ping_1726.
2. 2-Dehydro-3-deoxy-D-arabino-heptonate 7-phosphate <=> 3-Dehydroquinate. 2-Dehydro-3-deoxy-D-arabino-heptonate 7-phosphate <=> 3-Dehydroquinate + Orthophosphate (R03083, EC 4.2.3.4). Catalysed by 3-dehydroquinate synthase: Ping_0164.
3. 3-Dehydroquinate <=> 3-Dehydroshikimate. 3-Dehydroquinate <=> 3-Dehydroshikimate + H2O (R03084, EC 4.2.1.10). Catalysed by 3-dehydroquinate dehydratase II: Ping_3121.
4. 3-Dehydroshikimate <=> Shikimate. Shikimate + NADP+ <=> 3-Dehydroshikimate + NADPH + H+ (R02413, EC 1.1.1.25). Catalysed by shikimate dehydrogenase: Ping_0071, Ping_3002.
5. Shikimate <=> Shikimate 3-phosphate. ATP + Shikimate <=> ADP + Shikimate 3-phosphate (R02412, EC 2.7.1.71). Catalysed by shikimate kinase: Ping_0163.
6. Shikimate 3-phosphate <=> 5-O-(1-Carboxyvinyl)-3-phosphoshikimate. Phosphoenolpyruvate + Shikimate 3-phosphate <=> Orthophosphate + 5-O-(1-Carboxyvinyl)-3-phosphoshikimate (R03460, EC 2.5.1.19). Catalysed by 3-phosphoshikimate 1-carboxyvinyltransferase: Ping_1117.
7. 5-O-(1-Carboxyvinyl)-3-phosphoshikimate <=> Chorismate. 5-O-(1-Carboxyvinyl)-3-phosphoshikimate <=> Chorismate + Orthophosphate (R01714, EC 4.2.3.5). Catalysed by chorismate synthase: Ping_1018.

## Pyridoxal phosphate biosynthesis, erythrose-4P => pyridoxal-P (module M00124, complete in this genome)
1. D-Erythrose 4-phosphate <=> 4-Phospho-D-erythronate. D-Erythrose 4-phosphate + NAD+ + H2O <=> 4-Phospho-D-erythronate + NADH + H+ (R01825, EC 1.2.1.72). Catalysed by D-erythrose 4-phosphate dehydrogenase: Ping_1771.
2. 4-Phospho-D-erythronate <=> 2-Oxo-3-hydroxy-4-phosphobutanoate. 4-Phospho-D-erythronate + NAD+ <=> 2-Oxo-3-hydroxy-4-phosphobutanoate + NADH + H+ (R04210, EC 1.1.1.290). Catalysed by erythronate-4-phosphate dehydrogenase: Ping_1994.
3. 2-Oxo-3-hydroxy-4-phosphobutanoate <=> O-Phospho-4-hydroxy-L-threonine. O-Phospho-4-hydroxy-L-threonine + 2-Oxoglutarate <=> 2-Oxo-3-hydroxy-4-phosphobutanoate + L-Glutamate (R05085, EC 2.6.1.52). Catalysed by phosphoserine aminotransferase: Ping_0508, Ping_1115.
4. O-Phospho-4-hydroxy-L-threonine <=> 2-Amino-3-oxo-4-phosphonooxybutyrate. O-Phospho-4-hydroxy-L-threonine + NAD+ <=> 2-Amino-3-oxo-4-phosphonooxybutyrate + NADH + H+ (R05681, EC 1.1.1.262). Catalysed by 4-hydroxythreonine-4-phosphate dehydrogenase: Ping_1048.
5. 2-Amino-3-oxo-4-phosphonooxybutyrate <=> 3-Amino-2-oxopropyl phosphate. 2-Amino-3-oxo-4-phosphonooxybutyrate <=> 3-Amino-2-oxopropyl phosphate + CO2 (R07406, EC 1.1.1.262). Catalysed by 4-hydroxythreonine-4-phosphate dehydrogenase: Ping_1048.
